Path2Models BMID000000140644: Biosynthesis of unsaturated fatty acids
Organism: Alcanivorax borkumensis (strain SK2 / ATCC 700651 / DSM 11573)
11 reactions and 16 genes.
The model assigns no subsystems; reactions are grouped by the KEGG pathway of their KEGG reaction, so a group may be only a fragment of its pathway. Arrows are two-way because the pipeline did not curate directions.

reaction | equation | compartment | EC | gene rule | PMID
R07765 | H(+) + NADH(2-) + (2E)-Octadecenoyl-[acp] <=> Octadecanoyl-[acyl-carrier protein] + NAD(+) | intracellular | 1.3.1.93 | ABO_1215 | -
R07764 | H2O + (2E)-Octadecenoyl-[acp] <=> 3-Hydroxyoctadecanoyl-[acp] | intracellular | 4.2.1.134 | ABO_1154 | -
R07763 | H(+) + 3-Oxostearoyl-[acp] + NADPH <=> 3-Hydroxyoctadecanoyl-[acp] + NADP(+) | intracellular | 1.1.1.100 | ABO_0632 or ABO_1069 or ABO_1713 | -
R07759 | H(+) + 3-oxooctadecanoyl-CoA(4-) + NADPH <=> 3-hydroxyoctadecanoyl-CoA(4-) + NADP(+) | intracellular | 1.1.1.-, 1.1.1.211, 1.1.1.330 | ABO_0632 or ABO_1069 or ABO_1713 | -
R07762 | CO(2) + 3-Oxostearoyl-[acp] + holo-[acyl-carrier protein] <=> carboxyacetyl-[acyl-carrier protein] + palmitoyl-[acyl-carrier protein] | intracellular | 2.3.1.179, 2.3.1.199, 2.3.1.41 | ABO_1071 or ABO_0834 | -
R07951 | H2O + (2E,6Z,9Z,12Z,15Z,18Z)-Tetracosahexa-2,6,9,12,15,18-enoyl-CoA <=> (6Z,9Z,12Z,15Z,18Z)-3-Hydroxytetracosapenta-6,9,12,15,18-enoyl-CoA | intracellular | 4.2.1.- | ABO_1566 or ABO_1652 | -
Palmitoyl-CoA hydrolase | H2O + palmitoyl-CoA <=> H(+) + palmitate + CoA | intracellular | 3.1.2.2, 3.1.2.22 | ABO_2688 or ABO_1029 or ABO_1400 or ABO_0184 or MetaCyc_GHRI_2739_MONOMER | -
Stearoyl-CoA hydrolase | H2O + stearoyl-CoA(4-) <=> H(+) + CoA + stearate | intracellular | 3.1.2.2, 3.1.2.20 | ABO_1029 or ABO_1400 | -
R07935 | H2O + (2E,6Z,9Z,12Z,15Z,18Z,21Z)-Tetracosahepta-2,6,9,12,15,18,21-enoyl- CoA <=> (6Z,9Z,12Z,15Z,18Z,21Z)-3-Hydroxytetracosahexa-6,9,12,15,18,21- enoyl-CoA | intracellular | 4.2.1.-, 4.2.1.74 | ABO_1566 or ABO_1652 | -
steroyl-CoA,hydrogen-donor:oxygen oxidoreductase | 2 H(+) + 2 ferrocytochrome b5 + stearoyl-CoA(4-) + dioxygen <=> 2 ferricytochrome b5 + 2 H2O + oleoyl-CoA(4-) | intracellular | 1.14.19.1 | MetaCyc_GHRI_2597_MONOMER or MetaCyc_GHRI_2636_MONOMER | -
Oleoyl-CoA hydrolase | H2O + oleoyl-CoA(4-) <=> H(+) + CoA + oleate | intracellular | 3.1.2.-, 3.1.2.2, 3.1.2.20 | ABO_1029 or ABO_1400 | -

Genes: ABO_1215, ABO_1154, ABO_1071, ABO_0834, ABO_0632, ABO_1069, ABO_1713, ABO_1566, ABO_1652, ABO_2688, ABO_1029, ABO_1400, ABO_0184, MetaCyc_GHRI_2739_MONOMER, MetaCyc_GHRI_2597_MONOMER, MetaCyc_GHRI_2636_MONOMER